Vitamin B6 metabolism in Lactobacillus johnsonii
Subsystem of Lactobacillus johnsonii strain 117a (Tjmoutinho/Lactobacillus), a genome-scale metabolic model of Lactobacillus johnsonii. It holds 5 reactions and 2 genes.
The model file names no subsystems; reactions are grouped by the subsystem or pathway that their identifiers have in BiGG, VMH, KEGG or MetaCyc, so a group may be only a fragment of its pathway.

reaction | equation | compartment | EC | gene rule | PMID
rxn01331_c: D-erythrose 4-phosphate:NAD+ oxidoreductase | H2O + NAD + D-Erythrose4-phosphate -> NADH + 2 H+ + 4-Phosphoerythronate | cytosol | 1.2.1.72 | 33959_._336_._peg_._783 | -
rxn00124_c: ATP:pyridoxal 5'-phosphotransferase | ATP + Pyridoxal <-> ADP + Pyridoxal phosphate + H+ | cytosol | 2.7.1.35 | 33959_._336_._peg_._1253 | -
rxn01396_c: ATP:pyridoxine 5'-phosphotransferase | ATP + Pyridoxol <-> ADP + H+ + Pyridoxine phosphate | cytosol | 2.7.1.-, 2.7.1.35 | 33959_._336_._peg_._1253 | -
rxn01807_c: ATP:pyridoxal 5'-phosphotransferase | ATP + PM <-> ADP + H+ + Pyridoxamine phosphate | cytosol | 2.7.1.35 | 33959_._336_._peg_._1253 | -
rxn05144_c: Pyridoxal 5-phosphate synthase | L-Glutamine + Glyceraldehyde3-phosphate + D-Ribulose5-phosphate -> 3 H2O + Phosphate + Pyridoxal phosphate + L-Glutamate + H+ | cytosol | - | - | -

Genes: 33959_._336_._peg_._783, 33959_._336_._peg_._1253